Benzoate degradation in [Firmicutes] bacterium CAG:345 (metagenomic species pangenome msp_0955)
Subsystem of Gut microbiome atlas model msp_0955, a genome-scale metabolic model of [Firmicutes] bacterium CAG:345 (metagenomic species pangenome msp_0955). It holds 4 reactions.
The model file names no subsystems; reactions are grouped by the subsystem or pathway that their identifiers have in BiGG, VMH, KEGG or MetaCyc, so a group may be only a fragment of its pathway.

1. 4-hydroxybenzoate,NADPH:oxygen oxidoreductase (1-hydroxylating,, EC 1.14.13.64
   NADPH + O2 + 2 H+ + 4-Hydroxybenzoate => H2O + NADP + CO2 + Quinol  (cytosol)

2. 2-hydroxymuconic semi-aldehyde, EC 3.7.1.9
   H2O + 2-Hydroxymuconic semialdehyde => Formate + H+ + Oxopent-4-enoate  (cytosol)

3. Glutaconyl-1-CoA carboxy-lyase, EC 4.1.1.70
   H+ + Glutaconyl-1-CoA => CO2 + Crotonyl-CoA  (cytosol)

4. 4-Carboxymuconolactone carboxy-lyase, EC 4.1.1.44
   H+ + 4-Carboxymuconolactone <=> CO2 + 3-oxoadipate-enol-lactone  (cytosol)